Model Exported from COBRA Toolbox (emilpaulitz/PCM): MetaCyc:D-galactose degradation I (Leloir pathway)
Organism: an organism or community that the file does not name
10 reactions and 2 genes.

- beta-D-glucose 6-phosphate + 0.0395638 prot_G01326 → Glucose 1-phosphate in the chloroplast. Phosphoglucomutase (EC 5.4.2.2), encoded by ATws_4_5G50410. KEGG R08639; MetaNetX MNXR145962.
- Glucose 1-phosphate + 0.11664 prot_G01326 → beta-D-glucose 6-phosphate in the chloroplast. Phosphoglucomutase (reversible) (EC 5.4.2.2), encoded by ATws_4_5G50410. KEGG R08639; MetaNetX MNXR145962.
- UDP-alpha-D-galactose + 2 H+, proton + Glucose 1-phosphate + 0.447296 prot_standard → UDP-Glucose + alpha-D-Galactose 1-phosphate in the chloroplast. UDP-glucose:alpha-D-galactose-1-phosphate uridylyltransferase (reversible) (EC 2.7.7.12), no gene assigned. Rhea 13989, 13990; KEGG R00955; MetaNetX MNXR152269. Evidence and GPR from Uniprot or BRENDA
- UDP-Glucose + alpha-D-Galactose 1-phosphate + 0.447296 prot_standard → UDP-alpha-D-galactose + 2 H+, proton + Glucose 1-phosphate in the chloroplast. UDP-glucose:alpha-D-galactose-1-phosphate uridylyltransferase (EC 2.7.7.12), no gene assigned. Rhea 13989, 13990; KEGG R00955; MetaNetX MNXR152269. Evidence and GPR from Uniprot or BRENDA
- UDP-alpha-D-galactose + 0.189371 prot_G00631 → UDP-Glucose in the chloroplast. UDPG epimerase (reversible) (EC 5.1.3.2), encoded by ATws_4_2G37610. Rhea 22168, 22169; KEGG R00291; MetaNetX MNXR152254.
- UDP-Glucose + 0.189371 prot_G00631 → UDP-alpha-D-galactose in the chloroplast. UDPG epimerase (EC 5.1.3.2), encoded by ATws_4_2G37610. Rhea 22168, 22169; KEGG R00291; MetaNetX MNXR152254.
- Adenosine 5-triphosphate + H+, proton + alpha-D-Galactose + 0.447296 prot_standard → Adenosine 5-diphosphate + alpha-D-Galactose 1-phosphate in the chloroplast. ATP:alpha-D-galactose 1-phosphotransferase (EC 2.7.1.6), no gene assigned. Rhea 13553, 13554; KEGG R01092; MetaNetX MNXR198785. Evidence and GPR from Uniprot or BRENDA
- Adenosine 5-diphosphate + alpha-D-Galactose 1-phosphate + 0.447296 prot_standard → Adenosine 5-triphosphate + H+, proton + alpha-D-Galactose in the chloroplast. ATP:alpha-D-galactose 1-phosphotransferase (reversible) (EC 2.7.1.6), no gene assigned. Rhea 13553, 13554; KEGG R01092; MetaNetX MNXR198785. Evidence and GPR from Uniprot or BRENDA
- 2 H+, proton + Glucose 1-phosphate + 0.11664 prot_G01326 → D-Glucose 6-phosphate in the chloroplast. alpha-D-glucose 1,6-phosphomutase (EC 5.4.2.2), encoded by ATws_4_5G50410. KEGG R08639; MetaNetX MNXR145962.
- D-Glucose 6-phosphate + 0.0395638 prot_G01326 → 2 H+, proton + Glucose 1-phosphate in the chloroplast. alpha-D-glucose 1,6-phosphomutase (reversible) (EC 5.4.2.2), encoded by ATws_4_5G50410. KEGG R08639; MetaNetX MNXR145962.

Genes: ATws_4_5G50410, ATws_4_2G37610